# Integrated stress response (ISR) signaling pathway - Desulfovibrio sp. 86
KEGG pathway delf04156
Organism: Desulfovibrio sp. 86 (Prokaryotes > Bacteria > Thermodesulfobacteriota > Desulfovibrio)
The steps and any description are KEGG's general ones. This genome's genes are matched to them by orthology.
Only part of this genome's gene assignments is listed here.
Class: Cellular Processes > Cell growth and death

Genes
dnaK (DESU86_1262): molecular chaperone DnaK [K04043]
groEL (DESU86_2920): chaperonin GroEL [K04077; EC 5.6.1.7]
